One subsystem of AGORA 1.03 Streptococcus sanguinis SK36, a genome-scale metabolic model of Streptococcus sanguinis SK36: 4 reactions and 4 genes.

1. thiazole phosphate synthesis
   ATP + L-cysteine + 1-deoxy-D-xylulose 5-phosphate + L-tyrosine → 4-Hydroxy-benzyl alcohol + 4-Methyl-5-(2-phosphoethyl)-thiazole + L-alanine + AMP + CO2 + H2O + H+ + Diphosphate  (cytosol)
   Genes: unknown gene and g.1182.peg.138 and unknown genes

2. Thiamin Pyrophosphokinase (Ec 2.7.6.2)
   ATP + Thiamin → AMP + H+ + Thiamine diphosphate  (cytosol)
   Genes: g.1182.peg.1622

3. thiaminase, EC 3.5.99.2
   H2O + Thiamin → 4-Amino-5-hydroxymethyl-2-methylpyrimidine + 4-Methyl-5-(2-hydroxyethyl)-thiazole + H+  (cytosol)
   Genes: g.1182.peg.1282

4. thiamine-phosphate kinase, EC 2.7.4.16
   ATP + Thiamin monophosphate → ADP + Thiamine diphosphate  (cytosol)
   Genes: g.1182.peg.1412

Subsystem: Thiamine metabolism